One subsystem of Model Exported from COBRA Toolbox (hongzhonglu/yeast_GEM_multi_omics_analysis), a genome-scale metabolic model of Saccharomyces cerevisiae S288C: 10 reactions and 7 genes.

1. ATP phosphoribosyltransferase
   ATP + PRPP → 5-phosphoribosyl-ATP + diphosphate  (cytoplasm)
   Genes: HIS1

2. phosphoribosyl-ATP pyrophosphatase
   5-phosphoribosyl-ATP + H2O → 1-(5-phosphoribosyl)-5'-AMP + diphosphate + H+  (cytoplasm)
   Genes: HIS4

3. phosphoribosyl-AMP cyclohydrolase
   1-(5-phosphoribosyl)-5'-AMP + H2O → 1-(5-phospho-D-ribosyl)-5-[(5-phospho-D-ribosylamino)methylideneamino]imidazole-4-carboxamide  (cytoplasm)
   Genes: HIS4

4. 1-(5-phosphoribosyl)-5-[(5-phosphoribosylamino)methylideneamino)imidazole-4-carboxamide isomerase
   1-(5-phospho-D-ribosyl)-5-[(5-phospho-D-ribosylamino)methylideneamino]imidazole-4-carboxamide → 5-[(5-phospho-1-deoxy-D-ribulos-1-ylamino)methylideneamino]-1-(5-phospho-D-ribosyl)imidazole-4-carboxamide  (cytoplasm)
   Genes: HIS6

5. Imidazole-glycerol-3-phosphate synthase
   5-[(5-phospho-1-deoxy-D-ribulos-1-ylamino)methylideneamino]-1-(5-phospho-D-ribosyl)imidazole-4-carboxamide + L-glutamine → AICAR + D-erythro-1-(imidazol-4-yl)glycerol 3-phosphate + H+ + L-glutamate  (cytoplasm)
   Genes: HIS7

6. imidazoleglycerol-phosphate dehydratase
   D-erythro-1-(imidazol-4-yl)glycerol 3-phosphate → 3-(imidazol-4-yl)-2-oxopropyl dihydrogen phosphate + H2O  (cytoplasm)
   Genes: HIS3

7. histidinol-phosphate transaminase
   3-(imidazol-4-yl)-2-oxopropyl dihydrogen phosphate + L-glutamate → 2-oxoglutarate + L-histidinol phosphate  (cytoplasm)
   Genes: HIS5

8. histidinol-phosphatase
   H2O + L-histidinol phosphate → L-histidinol + phosphate  (cytoplasm)
   Genes: HIS2

9. histidinol dehydrogenase
   H2O + L-histidinol + 2 NAD → 3 H+ + L-histidine + 2 NADH  (cytoplasm)
   Genes: HIS4

10. raffinose invertase
   H2O + raffinose → D-fructose + melibiose  (cytoplasm)
   Note: model.S(612,2007) curated (PR #222)

Genes: HIS6, HIS1, HIS4, HIS2, HIS5, HIS7, HIS3

Subsystem: Histidine metabolism